One subsystem of Path2Models BMID000000141492, a genome-scale metabolic model of Anaeromyxobacter sp. (strain K): 73 reactions and 69 genes.
The model assigns no subsystems; reactions are grouped by the KEGG pathway of their KEGG reaction, so a group may be only a fragment of its pathway. Arrows are two-way because the pipeline did not curate directions.

- UDP + ADP ⇌ ATP + UMP(2-) in the intracellular. ATP:UMP phosphotransferase (EC 2.7.4.14, 2.7.4.22, 2.7.4.25, 2.7.4.4), encoded by AnaeK_0291 or AnaeK_2351 or MetaCyc_GHB0_293_MONOMER or MetaCyc_GHB0_2382_MONOMER.
- uracil + 5-phosphoribosyl diphosphate ⇌ diphosphate(3-) + UMP(2-) in the intracellular. UMP:diphosphate phospho-alpha-D-ribosyltransferase (EC 2.4.2.9), encoded by AnaeK_2243 or MetaCyc_GHB0_2267_MONOMER.
- orotate + 5-phosphoribosyl diphosphate ⇌ diphosphate(3-) + orotidine 5'-phosphate(3-) in the intracellular. Orotidine-5'-phosphate:diphosphate phospho-alpha-D-ribosyl-transferase (EC 2.4.2.10), encoded by AnaeK_3634 or MetaCyc_GHB0_3686_MONOMER.
- H(+) + orotidine 5'-phosphate(3-) ⇌ CO(2) + UMP(2-) in the intracellular. orotidine-5'-phosphate carboxy-lyase (UMP-forming) (EC 4.1.1.23), encoded by AnaeK_4055 or MetaCyc_GHB0_4114_MONOMER.
- H(+) + ADP + UMP(2-) ⇌ uridine + ATP in the intracellular. ATP:uridine 5'-phosphotransferase (EC 2.7.1.48), encoded by AnaeK_3780.
- 2 H(+) + UDP + UMP(2-) ⇌ UTP (3-) + uridine in the intracellular. UTP:uridine 5'-phosphotransferase (EC 2.7.1.48), encoded by AnaeK_3780.
- H(+) + uridine + GTP ⇌ H(+) + GDP(2-) + UMP(2-) in the intracellular. GTP:uridine 5'-phosphotransferase (EC 2.7.1.48), encoded by AnaeK_3780.
- H(+) + cytidine + GTP ⇌ H(+) + GDP(2-) + CMP in the intracellular. GTP:cytidine 5'-phosphotransferase (EC 2.7.1.-, 2.7.1.48), encoded by AnaeK_3780.
- 2 H(+) + UMP(2-) + IDP ⇌ uridine + ITP(3-) in the intracellular. ITP:uridine 5'-phosphotransferase (EC 2.7.1.48), encoded by AnaeK_3780.
- 2 H(+) + CMP + IDP ⇌ cytidine + ITP(3-) in the intracellular. ITP:cytidine 5'-phosphotransferase (EC 2.7.1.48), encoded by AnaeK_3780.
- H(+) + CMP + ADP ⇌ ATP + cytidine in the intracellular. ATP:cytidine 5'-phosphotransferase (EC 2.7.1.-, 2.7.1.48, 2.7.1.76), encoded by AnaeK_3780.
- 2 H(+) + UDP + CMP ⇌ UTP (3-) + cytidine in the intracellular. UTP:cytidine 5'-phosphotransferase (EC 2.7.1.48), encoded by AnaeK_3780.
- H(+) + CMP + dADP ⇌ dATP + cytidine in the intracellular. dATP:cytidine 5'-phosphotransferase (EC 2.7.1.48), encoded by AnaeK_3780.
- 2 H(+) + CMP + dGDP ⇌ cytidine + dGTP(3-) in the intracellular. dGTP:cytidine 5'-phosphotransferase (EC 2.7.1.48), encoded by AnaeK_3780.
- 2 H(+) + dTDP + CMP ⇌ cytidine + dTTP(3-) in the intracellular. dTTP:cytidine 5'-phosphotransferase (EC 2.7.1.48), encoded by AnaeK_3780.
- 2 H(+) + CMP + dCDP ⇌ cytidine + dCTP(3-) in the intracellular. dCTP:cytidine 5'-phosphotransferase (EC 2.7.1.48), encoded by AnaeK_3780.
- 2 H(+) + CMP + dUDP ⇌ cytidine + dUTP(3-) in the intracellular. dUTP:cytidine 5'-phosphotransferase (EC 2.7.1.48), encoded by AnaeK_3780.
- H2O + CMP ⇌ cytidine + phosphate in the intracellular. Cytidine-5'-monophosphate phosphohydrolase (EC 3.1.3.1, 3.1.3.2, 3.1.3.5), encoded by AnaeK_0800.
- H(+) + H2O + cytidine ⇌ NH4(+) + uridine in the intracellular. Cytidine aminohydrolase (EC 3.5.4.5), encoded by AnaeK_0654 or MetaCyc_GHB0_659_MONOMER or MetaCyc_GHB0_4038_MONOMER.
- 2 H(+) + CTP(3-) + ADP + phosphate ⇌ UTP (3-) + NH4(+) + ATP in the intracellular. UTP:ammonia ligase (ADP-forming) (EC 6.3.4.2), encoded by AnaeK_4305.
- H(+) + H2O + dCMP(2-) ⇌ NH4(+) + dUMP in the intracellular. dCMP aminohydrolase (EC 3.5.4.12, 3.5.4.14), encoded by AnaeK_2313 or MetaCyc_GHB0_2343_MONOMER or MetaCyc_GHB0_3752_MONOMER.
- H(+) + (6R)-5,10-methylenetetrahydrofolate + dUMP + NADPH ⇌ dTMP + NADP(+) + (6S)-5,6,7,8-tetrahydrofolate in the intracellular. 5,10-methylenetetrahydrofolate,NADPH:dUMP C-methyltransferase (EC 2.1.1.148), encoded by AnaeK_1199 or MetaCyc_GHB0_1208_MONOMER.
- dTDP + ADP ⇌ dTMP + ATP in the intracellular. ATP:dTMP phosphotransferase (EC 2.7.4.12, 2.7.4.9), encoded by AnaeK_2126 or AnaeK_3393 or MetaCyc_GHB0_3438_MONOMER or MetaCyc_GHB0_2150_MONOMER.
- H2O + dTMP ⇌ thymidine + phosphate in the intracellular. Thymidylate 5'-phosphohydrolase (EC 3.1.3.35, 3.1.3.5), encoded by AnaeK_0800.
- H(+) + dTMP + ADP ⇌ ATP + thymidine in the intracellular. ATP:thymidine 5'-phosphotransferase (EC 2.7.1.21), no gene assigned.
- thymidine + phosphate ⇌ thymine + 2-deoxy-alpha-D-ribose 1-phosphate(2-) in the intracellular. thymidine:phosphate deoxy-alpha-D-ribosyltransferase (EC 2.4.2.2, 2.4.2.4), encoded by MetaCyc_GHB0_656_MONOMER.
- 2'-deoxyuridine + phosphate ⇌ uracil + 2-deoxy-alpha-D-ribose 1-phosphate(2-) in the intracellular. deoxyuridine:orthophosphate 2-deoxy-D-ribosyltransferase (EC 2.4.2.1, 2.4.2.2, 2.4.2.23, 2.4.2.4), encoded by AnaeK_0652 or MetaCyc_GHB0_656_MONOMER.
- H2O + pseudouridine 5'-phosphate(2-) ⇌ uracil + D-ribose 5-phosphate in the intracellular. uracil hydro-lyase (adding D-ribose 5-phosphate;pseudouridine-5'-phosphate-forming) (EC 3.2.-.-, 4.2.1.70), encoded by AnaeK_2262.
- H(+) + H2O + cytosine ⇌ NH4(+) + uracil in the intracellular. Cytosine aminohydrolase (EC 3.5.4.1), no gene assigned.
- H(+) + H2O + 2'-deoxycytidine ⇌ NH4(+) + 2'-deoxyuridine in the intracellular. Deoxycytidine aminohydrolase (EC 3.5.4.14, 3.5.4.5), encoded by AnaeK_0654.
- H(+) + H2O + dCTP(3-) ⇌ NH4(+) + dUTP(3-) in the intracellular. dCTP aminohydrolase (EC 3.5.4.13, 3.5.4.14), encoded by MetaCyc_GHB0_1177_MONOMER.
- 2 H(+) + dUDP + UMP(2-) ⇌ uridine + dUTP(3-) in the intracellular. dUTP:uridine 5'-phosphotransferase (EC 2.7.1.48), encoded by AnaeK_3780.
- H2O + dUTP(3-) ⇌ H(+) + diphosphate(3-) + dUMP in the intracellular. dUTP nucleotidohydrolase (EC 3.6.1.19, 3.6.1.23), encoded by AnaeK_1168 or AnaeK_3442 or MetaCyc_GHB0_1177_MONOMER.
- dUDP + ADP ⇌ dUMP + ATP in the intracellular. ATP:dUMP phosphotransferase (EC 2.7.4.14, 2.7.4.22, 2.7.4.25, 2.7.4.4, 2.7.4.9, 2.7.4.-), encoded by AnaeK_2126 or AnaeK_3393.
- (6R)-5,10-methylenetetrahydrofolate + dUMP ⇌ dTMP + dihydrofolate(2-) in the intracellular. 5,10-Methylenetetrahydrofolate:dUMP C-methyltransferase (EC 2.1.1.45), no gene assigned.
- diphosphate(3-) + A 3'-phosphopolynucleotide ⇌ UTP (3-) + A 3'-phosphopolynucleotide in the intracellular. UTP:RNA uridylyltransferase (EC 2.7.7.48, 2.7.7.52, 2.7.7.6), encoded by AnaeK_1960 or AnaeK_2270 or AnaeK_2271 or AnaeK_3657.
- UDP + A 3'-phosphopolynucleotide ⇌ A 3'-phosphopolynucleotide + phosphate in the intracellular. polyribonucleotide:phosphate uridylyltransferase (EC 2.7.7.8), encoded by AnaeK_1167.
- A 3'-phosphopolynucleotide + CTP(3-) ⇌ diphosphate(3-) + A 3'-phosphopolynucleotide in the intracellular. CTP:RNA cytidylyltransferase (DNA-directed) (EC 2.7.7.48, 2.7.7.6), encoded by AnaeK_1960 or AnaeK_2270 or AnaeK_2271 or AnaeK_3657.
- CDP + A 3'-phosphopolynucleotide ⇌ A 3'-phosphopolynucleotide + phosphate in the intracellular. polyribonucleotide:phosphate cytidylyltransferase (EC 2.7.7.8), encoded by AnaeK_1167.
- diphosphate(3-) + DNA ⇌ dCTP(3-) + DNA in the intracellular. Deoxycytidine triphosphate:DNA deoxynucleotidyltransferase (DNA-directed) (EC 2.7.7.7), encoded by AnaeK_0002 or AnaeK_0816 or AnaeK_2547 or AnaeK_2548 or AnaeK_2550 or AnaeK_3525 or AnaeK_3695 or AnaeK_3752.
- 2 H(+) + dCDP + UMP(2-) ⇌ uridine + dCTP(3-) in the intracellular. dCTP:uridine 5'-phosphotransferase (EC 2.7.1.48), encoded by AnaeK_3780.
- H(+) + ATP + dCDP ⇌ dCTP(3-) + ADP in the intracellular. ATP:dCDP phosphotransferase (EC 2.7.4.6), encoded by AnaeK_2231 or MetaCyc_GHB0_2255_MONOMER.
- H(+) + dADP + UMP(2-) ⇌ dATP + uridine in the intracellular. dATP:uridine 5'-phosphotransferase (EC 2.7.1.48), encoded by AnaeK_3780.
- 2 H(+) + dGDP + UMP(2-) ⇌ uridine + dGTP(3-) in the intracellular. dGTP:uridine 5'-phosphotransferase (EC 2.7.1.48), encoded by AnaeK_3780.
- 2 H(+) + dTDP + UMP(2-) ⇌ uridine + dTTP(3-) in the intracellular. dTTP:uridine 5'-phosphotransferase (EC 2.7.1.48), encoded by AnaeK_3780.
- diphosphate(3-) + DNA ⇌ dTTP(3-) + DNA in the intracellular. deoxythymidine triphosphate:DNA deoxynucleotidyltransferase (DNA-directed) (EC 2.7.7.7), encoded by AnaeK_0002 or AnaeK_0816 or AnaeK_2547 or AnaeK_2548 or AnaeK_2550 or AnaeK_3525 or AnaeK_3695 or AnaeK_3752.
- H(+) + dTDP + ATP ⇌ dTTP(3-) + ADP in the intracellular. ATP:dTDP phosphotransferase (EC 2.7.4.6), encoded by AnaeK_2231 or MetaCyc_GHB0_2255_MONOMER.
- H2O + UMP(2-) ⇌ uridine + phosphate in the intracellular. Uridine 5'-monophosphate phosphohydrolase (EC 3.1.3.1, 3.1.3.2, 3.1.3.25, 3.1.3.31, 3.1.3.5, 3.1.4.16), encoded by AnaeK_0800.
- uridine + phosphate ⇌ uracil + alpha-D-ribose 1-phosphate(2-) in the intracellular. Uridine:phosphate alpha-D-ribosyltransferase (EC 2.4.2.2, 2.4.2.3), encoded by MetaCyc_GHB0_656_MONOMER.
- cytidine + phosphate ⇌ alpha-D-ribose 1-phosphate(2-) + cytosine in the intracellular. Cytidine:orthophosphate alpha-D-ribosyltransferase (EC 2.4.2.2), encoded by AnaeK_0651.
- H2O + cytidine ⇌ beta-D-ribose + cytosine in the intracellular. Cytidine ribohydrolase (EC 3.2.2.1, 3.2.2.3, 3.2.2.8), encoded by AnaeK_0651.
- H(+) + diphosphate(3-) + UMP(2-) ⇌ UTP (3-) + H2O in the intracellular. Uridine triphosphate pyrophosphohydrolase (EC 3.1.3.31, 3.1.4.1, 3.6.1.19, 3.6.1.23, 3.6.1.8, 3.6.1.9), encoded by AnaeK_3442.
- H(+) + UDP + ATP ⇌ UTP (3-) + ADP in the intracellular. ATP:UDP phosphotransferase (EC 2.7.4.6), encoded by AnaeK_2231.
- 2 H(+) + CTP(3-) + ADP + L-glutamate + phosphate ⇌ UTP (3-) + H2O + ATP + L-glutamine zwitterion in the intracellular. UTP:L-glutamine amido-ligase (ADP-forming) (EC 6.3.4.2), encoded by AnaeK_4305 or MetaCyc_GHB0_4364_MONOMER.
- H2O + 2 ATP + L-glutamine zwitterion + bicarbonate ⇌ 2 H(+) + carbamoyl phosphate(2-) + 2 ADP + L-glutamate + phosphate in the intracellular. hydrogen-carbonate:L-glutamine amido-ligase (ADP-forming, carbamate-phosphorylating) (EC 6.3.5.5), encoded by AnaeK_2118 or AnaeK_2240 or AnaeK_3603 or MetaCyc_GHB0_270_MONOMER or MetaCyc_GHB0_2142_MONOMER or MetaCyc_GHB0_2264_MONOMER or MetaCyc_GHB0_3654_MONOMER.
- H(+) + N-carbamoyl-L-aspartate(2-) + phosphate ⇌ carbamoyl phosphate(2-) + L-aspartate(1-) in the intracellular. carbamoyl-phosphate:L-aspartate carbamoyltransferase (EC 2.1.3.2), encoded by AnaeK_2242 or MetaCyc_GHB0_2266_MONOMER.
- H(+) + H(+) + UDP + phosphate ⇌ UTP (3-) + H2O in the intracellular. UTP phosphohydrolase (EC 3.1.3.31, 3.1.3.8, 3.6.1.15, 3.6.1.28, 3.6.1.3, 3.6.1.39, 3.6.1.5, 3.6.1.6, 3.6.1.9, 3.6.3.44, 3.6.4.1, 3.6.4.12, 3.6.4.13, 3.6.4.2, 3.6.4.8, 3.6.4.9), no gene assigned.
- H(+) + ATP + dUDP ⇌ dUTP(3-) + ADP in the intracellular. ATP:dUDP phosphotransferase (EC 2.7.4.6), encoded by AnaeK_2231 or MetaCyc_GHB0_2255_MONOMER.
- H(+) + thioredoxin disulfide + NADPH ⇌ thioredoxin + NADP(+) in the intracellular. NADPH:oxidized-thioredoxin oxidoreductase (EC 1.6.4.5, 1.8.1.9), encoded by AnaeK_4061 or MetaCyc_GHB0_4120_MONOMER.
- thioredoxin + UDP ⇌ thioredoxin disulfide + H2O + dUDP in the intracellular. 2'-Deoxyuridine 5'-diphosphate:oxidized-thioredoxin 2'-oxidoreductase (EC 1.17.4.1), encoded by AnaeK_1374 or AnaeK_2247 or MetaCyc_GHB0_1391_MONOMER or MetaCyc_GHB0_2271_MONOMER.
- thioredoxin + CDP ⇌ thioredoxin disulfide + H2O + dCDP in the intracellular. 2'-Deoxycytidine diphosphate:oxidized-thioredoxin 2'-oxidoreductase (EC 1.17.4.1), encoded by AnaeK_1374 or AnaeK_2247 or MetaCyc_GHB0_1391_MONOMER.
- dCDP + ADP ⇌ dCMP(2-) + ATP in the intracellular. ATP:dCMP phosphotransferase (EC 2.7.4.14, 2.7.4.25, 2.7.4.-), encoded by AnaeK_2351 or MetaCyc_GHB0_2382_MONOMER.
- H2O + dCMP(2-) ⇌ 2'-deoxycytidine + phosphate in the intracellular. 2'-Deoxycytidine 5'-monophosphate phosphohydrolase (EC 3.1.3.-, 3.1.3.5), encoded by AnaeK_0800.
- H2O + dCDP ⇌ H(+) + dCMP(2-) + phosphate in the intracellular. dCDP nucleotidohydrolase (EC 3.6.1.12, 3.6.1.15, 3.6.1.19, 3.6.1.6, 3.6.1.9), encoded by AnaeK_2351.
- UDP + H2O ⇌ H(+) + UMP(2-) + phosphate in the intracellular. UDP phosphohydrolase (EC 3.1.3.31, 3.6.1.15, 3.6.1.22, 3.6.1.42, 3.6.1.5, 3.6.1.6, 3.6.1.9, 3.6.4.9), no gene assigned.
- orotate + succinate(2-) ⇌ (S)-dihydroorotate + fumarate(2-) in the intracellular. (S)-dihydroorotate:fumarate oxidoreductase (EC 1.3.98.1), encoded by AnaeK_0809 or AnaeK_2566 or MetaCyc_GHB0_815_MONOMER or MetaCyc_GHB0_2598_MONOMER.
- H2O + (S)-dihydroorotate ⇌ H(+) + N-carbamoyl-L-aspartate(2-) in the intracellular. (S)-dihydroorotate amidohydrolase (EC 3.5.2.3), encoded by AnaeK_2241 or MetaCyc_GHB0_2265_MONOMER.
- orotate + a quinol ⇌ a quinone + (S)-dihydroorotate in the intracellular. (S)-dihydroorotate:quinone oxidoreductase (EC 1.3.5.2), encoded by AnaeK_0809 or AnaeK_2566.
- H(+) + NADH(2-) + orotate ⇌ (S)-dihydroorotate + NAD(+) in the intracellular. (S)-dihydroorotate:NAD+ oxidoreductase (EC 1.3.1.14, 1.3.3.2, 1.3.99.11), encoded by AnaeK_0809 or AnaeK_2566 or MetaCyc_GHB0_815_MONOMER.
- H(+) + CDP + ATP ⇌ CTP(3-) + ADP in the intracellular. ATP:CDP phosphotransferase (EC 2.7.4.3, 2.7.4.6), encoded by AnaeK_2231 or MetaCyc_GHB0_2255_MONOMER.
- H2O + CTP(3-) ⇌ H(+) + CDP + phosphate in the intracellular. CTP phosphohydrolase (EC 3.1.3.2, 3.1.3.8, 3.1.4.16, 3.1.4.37, 3.6.1.15, 3.6.1.28, 3.6.1.3, 3.6.1.5, 3.6.1.6, 3.6.1.9, 3.6.3.44, 3.6.4.1, 3.6.4.12, 3.6.4.13, 3.6.4.2, 3.6.4.8, 3.6.4.9), no gene assigned.
- CDP + ADP ⇌ ATP + CMP in the intracellular. ATP:CMP phosphotransferase (EC 2.7.4.14, 2.7.4.25, 2.7.4.3), encoded by AnaeK_2351 or MetaCyc_GHB0_2382_MONOMER.
- H2O + CDP ⇌ H(+) + CMP + phosphate in the intracellular. CDP phosphohydrolase (EC 3.1.3.2, 3.1.3.31, 3.1.4.16, 3.1.4.37, 3.6.1.15, 3.6.1.5, 3.6.1.6, 3.6.1.9, 3.6.4.9), no gene assigned.

Genes: AnaeK_1374, AnaeK_2247, MetaCyc_GHB0_1391_MONOMER, MetaCyc_GHB0_2271_MONOMER, AnaeK_0291, AnaeK_2351, MetaCyc_GHB0_293_MONOMER, MetaCyc_GHB0_2382_MONOMER, AnaeK_1199, MetaCyc_GHB0_1208_MONOMER, AnaeK_2118, AnaeK_2240, AnaeK_3603, MetaCyc_GHB0_270_MONOMER, MetaCyc_GHB0_2142_MONOMER, MetaCyc_GHB0_2264_MONOMER, MetaCyc_GHB0_3654_MONOMER, AnaeK_2242, MetaCyc_GHB0_2266_MONOMER, AnaeK_2241, MetaCyc_GHB0_2265_MONOMER, AnaeK_0809, AnaeK_2566, MetaCyc_GHB0_815_MONOMER, MetaCyc_GHB0_2598_MONOMER, AnaeK_3634, MetaCyc_GHB0_3686_MONOMER, AnaeK_1167, AnaeK_1960, AnaeK_2270, AnaeK_2271, AnaeK_3657, AnaeK_2231, AnaeK_4305, MetaCyc_GHB0_4364_MONOMER, AnaeK_2243, MetaCyc_GHB0_2267_MONOMER, AnaeK_3780, AnaeK_0800, MetaCyc_GHB0_2255_MONOMER, AnaeK_0654, MetaCyc_GHB0_659_MONOMER, MetaCyc_GHB0_4038_MONOMER, AnaeK_0651, AnaeK_4061, MetaCyc_GHB0_4120_MONOMER, AnaeK_0002, AnaeK_0816, AnaeK_2547, AnaeK_2548, AnaeK_2550, AnaeK_3525, AnaeK_3695, AnaeK_3752, AnaeK_2313, MetaCyc_GHB0_2343_MONOMER, MetaCyc_GHB0_3752_MONOMER, AnaeK_1168, AnaeK_3442, MetaCyc_GHB0_1177_MONOMER, AnaeK_2126, AnaeK_3393, AnaeK_0652, MetaCyc_GHB0_656_MONOMER, MetaCyc_GHB0_3438_MONOMER, MetaCyc_GHB0_2150_MONOMER, AnaeK_4055, MetaCyc_GHB0_4114_MONOMER, AnaeK_2262

Subsystem: Pyrimidine metabolism